Gut microbiome atlas model msp_0075: D-Arginine and D-ornithine metabolism
Organism: Lachnospiraceae bacterium GAM79 / [Clostridium] sp. CAG:91 & sp. 2789STDY5834873 (metagenomic species pangenome msp_0075)
3 reactions.
The model file names no subsystems; reactions are grouped by the subsystem or pathway that their identifiers have in BiGG, VMH, KEGG or MetaCyc, so a group may be only a fragment of its pathway.

reaction | equation | compartment | EC | gene rule | PMID
D-Ornithine:oxygen oxidoreductase (deaminating) | H2O + O2 + D-Ornithine -> NH3 + H2O2 + 2-Oxo-5-aminovalerate | cytosol | 1.4.3.3 | - | -
D-Arginine:oxygen oxidoreductase (deaminating) | H2O + O2 + D-Arginine -> NH3 + H2O2 + 2-Oxo-5-guanidinopentanoate | cytosol | 1.4.3.3 | - | -
D-threo-2,4-diaminopentanoate:NADP+ oxidoreductase(phosphorylating) | H2O + NADP + 2,4-Diaminopentanoate <-> NADPH + NH3 + H+ + 2-Amino-4-oxopentanoate | cytosol | 1.2.1.12, 1.4.1.12 | - | -